One subsystem of AGORA2 Helicobacter pylori HP250BFiii, a genome-scale metabolic model of Helicobacter pylori HP250BFiii, version 2.01: 6 reactions and 6 genes.
Reactions are grouped by the subsystem they have in other AGORA2 strains.

- ADP [cytoplasm] + 4 H+ [periplasm] + phosphate [cytoplasm] -> ATP [cytoplasm] + H2O [cytoplasm] + 3 H+ [cytoplasm]. ATP synthase (four protons for one ATP), periplasmatic, no gene assigned.
- 2 Ferrocytochrome C + 2 H+ + 0.5 O2 -> 2 Ferricytochrome c + H2O in the cytoplasm. cytochrome-c oxidase (2 protons) (EC 1.9.3.1), encoded by HMPREF1445_RS04820 or HMPREF1445_RS04815 or HMPREF1445_RS04810 or HMPREF1445_RS04805.
- 4 H+ [cytoplasm] + Menaquinol 8 [cytoplasm] + 0.5 O2 [cytoplasm] -> H2O [cytoplasm] + 4 H+ [periplasm] + Menaquinone 8 [cytoplasm]. Cytochrome oxidase, proton pump (Menaquinol), periplasmatic, no gene assigned.
- 2 Fe2+ + H+ + NAD+ <-> 2 Fe3+ + NADH in the cytoplasm. Fe2 NAD oxidoreductase, encoded by HMPREF1445_RS04150.
- H+ + NADH + Riboflavin -> NAD+ + Reduced riboflavin in the cytoplasm. flavin reductase (NAD) (EC 1.5.1.36, 1.5.1.41), encoded by HMPREF1445_RS08445.
- 4.5 H+ [cytoplasm] + NADH [cytoplasm] + Ubiquinone-8 [cytoplasm] -> 3.5 H+ [periplasm] + NAD+ [cytoplasm] + Ubiquinol-8 [cytoplasm]. NADH dehydrogenase (ubiquinone-8 & 3.5 protons), periplasmatic, no gene assigned.

Genes: HMPREF1445_RS04820, HMPREF1445_RS04815, HMPREF1445_RS04810, HMPREF1445_RS04805, HMPREF1445_RS04150, HMPREF1445_RS08445

Subsystem: Respiration